Exchange/demand reaction in Bartonella quintana Toulouse
Subsystem of AGORA 1.03 Bartonella quintana Toulouse, a genome-scale metabolic model of Bartonella quintana Toulouse. It holds 101 reactions and 101 genes.

- ATP + H2O → ADP + H+ + phosphate in the cytosol. Demand for ATP, Cytosolic, no gene assigned.
- → DNA replication in the cytosol. DNA replication, encoded by 283165.6.peg.936 and 283165.6.peg.48 and 283165.6.peg.1079 and 283165.6.peg.1602 and 283165.6.peg.904 and 283165.6.peg.937 and 283165.6.peg.741 and 283165.6.peg.803 and 283165.6.peg.777 and (283165.6.peg.138 or 283165.6.peg.879) and 283165.6.peg.273 and 283165.6.peg.1029 and 283165.6.peg.139 and (283165.6.peg.1493 or 283165.6.peg.1492) and 283165.6.peg.1034 and 283165.6.peg.897.
- → Protein biosynthesis in the cytosol. Protein biosynthesis, encoded by 283165.6.peg.958 and 283165.6.peg.957 and 283165.6.peg.962 and 283165.6.peg.972 and 283165.6.peg.565 and 283165.6.peg.551 and 283165.6.peg.960 and 283165.6.peg.970 and 283165.6.peg.971 and 283165.6.peg.1458 and 283165.6.peg.682 and 283165.6.peg.1281 and 283165.6.peg.95 and 283165.6.peg.164 and 283165.6.peg.979 and 283165.6.peg.966 and 283165.6.peg.1497 and 283165.6.peg.847 and 283165.6.peg.152 and 283165.6.peg.951 and 283165.6.peg.94 and 283165.6.peg.769 and 283165.6.peg.722 and 283165.6.peg.1423 and 283165.6.peg.955 and 283165.6.peg.83 and 283165.6.peg.898 and 283165.6.peg.805 and 283165.6.peg.969 and 283165.6.peg.1160 and 283165.6.peg.806 and 283165.6.peg.860 and 283165.6.peg.1557 and 283165.6.peg.92 and 283165.6.peg.93 and 283165.6.peg.1480 and 283165.6.peg.597 and 283165.6.peg.952 and 283165.6.peg.973 and 283165.6.peg.398 and 283165.6.peg.566 and 283165.6.peg.965 and 283165.6.peg.964 and 283165.6.peg.314 and 283165.6.peg.980 and 283165.6.peg.740 and 283165.6.peg.968 and 283165.6.peg.963 and 283165.6.peg.959 and 283165.6.peg.870 and 283165.6.peg.956 and 283165.6.peg.1297 and 283165.6.peg.945 and 283165.6.peg.827 and 283165.6.peg.988 and 283165.6.peg.770 and 283165.6.peg.861 and 283165.6.peg.961 and 283165.6.peg.251 and 283165.6.peg.974 and 283165.6.peg.967 and 283165.6.peg.136 and 283165.6.peg.397 and 283165.6.peg.753 and 283165.6.peg.562 and 283165.6.peg.859 and 283165.6.peg.913 and 283165.6.peg.975 and 283165.6.peg.1548 and 283165.6.peg.1359 and 283165.6.peg.780 and 283165.6.peg.1566 and 283165.6.peg.949 and 283165.6.peg.165.
- → RNA transcription in the cytosol. RNA transcription, encoded by 283165.6.peg.1108 and 283165.6.peg.1077 and 283165.6.peg.1161 and 283165.6.peg.950 and 283165.6.peg.1549 and 283165.6.peg.857 and 283165.6.peg.541 and 283165.6.peg.858 and 283165.6.peg.258.
Boundary reactions, cytosol, leaves the system: cardiolipin (tetraoctadecanoyl, n-C18:0); cardiolipin (14-methyl-hexadecanoyl, anteiso-C17); cardiolipin (15-methyl-hexadecanoyl, iso-C17); KDO(2)-lipid IV(A) with laurate.
Boundary reactions, extracellular space, both ways: N-acetyl-D-glucosamine; 2-Oxoglutarate; D-alanine; L-alanine; L-alanyl-L-aspartate; L-alanyl-L-glutamine; L-alanyl-L-glutamate; L-alanylglycine; L-alanyl-L-histidine; L-alanyl-L-leucine; L-alanyl-L-threonine; Arbutin; L-asparagine; L-aspartate(1-); Biotin; calcium(2+); L-cysteinylglycine; Citrate; Chloride; carbon dioxide; Co2+; Cu2+; L-cysteine; laurate; Fe2+; Fe3+; Folate; Formate; D-Fructose; galactitol; D-Glucosamine; D-glucose; L-glutamine; L-glutamate(1-); Glycine; Glycyl-L-asparagine; Glycyl-L-aspartate; Glycerol; Glycerol 3-phosphate; Gly-Cys; Glycyl-L-glutamine; Glycyl-L-glutamate; Glycylleucine; Glycyl-L-methionine; Glycylphenylalanine; Glycylproline; Glycyl-L-tyrosine; proton; Hydrogen; Water; Hexadecanoate (n-C16:0); L-histidine; L-isoleucine; potassium; L-leucine; L-lysinium(1+); Maltose; D-Mannose; D-Methionine; L-methionine; L-methionyl-L-alanine; L-methionine-R-sulfoxide; L-Methionine Sulfoxide; magnesium; Mn2+; D-Mannitol; Menaquinone 7; Sodium; Nicotinate; Ammonium; O2; octadecanoate (n-C18:0); L-phenylalanine; Protoheme; hydrogenphosphate; L-proline; Salicin; D-glucitol; D-serine; L-serine; sulfate; Spermidine; Succinate; Sucrose; Thiamin; L-threonine; Trehalose; L-tryptophan; tetradecanoate (n-C14:0); L-tyrosine; L-valine; Zinc.
Boundary reactions, cytosol, both ways: Produced biomass.

Genes: 283165.6.peg.936, 283165.6.peg.48, 283165.6.peg.1079, 283165.6.peg.1602, 283165.6.peg.904, 283165.6.peg.937, 283165.6.peg.741, 283165.6.peg.803, 283165.6.peg.777, 283165.6.peg.138, 283165.6.peg.879, 283165.6.peg.273, 283165.6.peg.1029, 283165.6.peg.139, 283165.6.peg.1493, 283165.6.peg.1492, 283165.6.peg.1034, 283165.6.peg.897, 283165.6.peg.958, 283165.6.peg.957, 283165.6.peg.962, 283165.6.peg.972, 283165.6.peg.565, 283165.6.peg.551, 283165.6.peg.960, 283165.6.peg.970, 283165.6.peg.971, 283165.6.peg.1458, 283165.6.peg.682, 283165.6.peg.1281, 283165.6.peg.95, 283165.6.peg.164, 283165.6.peg.979, 283165.6.peg.966, 283165.6.peg.1497, 283165.6.peg.847, 283165.6.peg.152, 283165.6.peg.951, 283165.6.peg.94, 283165.6.peg.769, 283165.6.peg.722, 283165.6.peg.1423, 283165.6.peg.955, 283165.6.peg.83, 283165.6.peg.898, 283165.6.peg.805, 283165.6.peg.969, 283165.6.peg.1160, 283165.6.peg.806, 283165.6.peg.860, 283165.6.peg.1557, 283165.6.peg.92, 283165.6.peg.93, 283165.6.peg.1480, 283165.6.peg.597, 283165.6.peg.952, 283165.6.peg.973, 283165.6.peg.398, 283165.6.peg.566, 283165.6.peg.965, 283165.6.peg.964, 283165.6.peg.314, 283165.6.peg.980, 283165.6.peg.740, 283165.6.peg.968, 283165.6.peg.963, 283165.6.peg.959, 283165.6.peg.870, 283165.6.peg.956, 283165.6.peg.1297, 283165.6.peg.945, 283165.6.peg.827, 283165.6.peg.988, 283165.6.peg.770, 283165.6.peg.861, 283165.6.peg.961, 283165.6.peg.251, 283165.6.peg.974, 283165.6.peg.967, 283165.6.peg.136, 283165.6.peg.397, 283165.6.peg.753, 283165.6.peg.562, 283165.6.peg.859, 283165.6.peg.913, 283165.6.peg.975, 283165.6.peg.1548, 283165.6.peg.1359, 283165.6.peg.780, 283165.6.peg.1566, 283165.6.peg.949, 283165.6.peg.165, 283165.6.peg.1108, 283165.6.peg.1077, 283165.6.peg.1161, 283165.6.peg.950, 283165.6.peg.1549, 283165.6.peg.857, 283165.6.peg.541, 283165.6.peg.858, 283165.6.peg.258